One subsystem of Path2Models BMID000000142496, a genome-scale metabolic model of Tistrella mobilis (strain KA081020-065): 6 reactions and 8 genes.
The model assigns no subsystems; reactions are grouped by the KEGG pathway of their KEGG reaction, so a group may be only a fragment of its pathway. Arrows are two-way because the pipeline did not curate directions.

reaction | equation | compartment | EC | gene rule | PMID
4-Methylmuconolactone lyase (decyclizing) | H(+) + 3-methyl-cis,cis-muconate <-> 4-carboxylatomethyl-4-methylbut-2-en-1,4-olide(1-) | intracellular | 5.5.1.1, 5.5.1.7 | TMO_b0059 | -
dienelactone hydrolase | H2O + 3-Chloro-2-methyldienelactone <-> H(+) + 3-chloro-2-methyl-maleylacetate | intracellular | 3.1.1.45 | TMO_0236 or TMO_0303 or TMO_3410 | -
dienelactone hydrolase | H2O + 2-chloro-5-methyl-dienelactone <-> H(+) + 2-chloro-5-methyl-maleylacetate | intracellular | 3.1.1.-, 3.1.1.45 | TMO_0236 or TMO_0303 or TMO_3410 | -
muconate cycloisomerase | H(+) + 3-methyl-cis,cis-muconate <-> 4-carboxylatomethyl-3-methylbut-2-en-1,4-olide(1-) | intracellular | 5.5.1.1 | TMO_b0059 | -
Toluene,NADPH:oxogen oxidoreductase (3-hydroxylating) | H2O + 3-phenylphenol + NADP(+) <-> H(+) + dioxygen + NADPH + toluene | intracellular | 1.14.13.- | TMO_0903 | -
toluene,NADH:oxygen oxidoreductase (1,2-hydroxylating) | H(+) + NADH(2-) + dioxygen + toluene <-> toluene-cis-1,2-dihydrodiol + NAD(+) | intracellular | 1.14.12.11 | TMO_a0552 or TMO_a0555 or TMO_b0116 | -

Genes: TMO_a0552, TMO_a0555, TMO_b0116, TMO_b0059, TMO_0236, TMO_0303, TMO_3410, TMO_0903

Subsystem: Toluene degradation